A KEGG organism pathway
Organism: Cellulosilyticum lentocellum (Prokaryotes > Bacteria > Clostridia > Cellulosilyticum) (part 4 of 6)
Genes are placed on KEGG's reference pathway by orthology. The organism may not use every step.

[Further reactions]
- Dolichyl phosphate D-mannose + [Protein]-L-serine <=> (Man)1 (Ser/Thr)1. Dolichyl phosphate D-mannose + [Protein]-L-serine <=> Dolichyl phosphate + G13027 (R07620, EC 2.4.1.109). Catalysed by dolichyl-phosphate-mannose-protein mannosyltransferase: Clole_0635.
- L-Lysine <=> D-Lysine (R00460, EC 5.1.1.10). Catalysed by amino-acid racemase: Clole_3954.
- L-2-Aminoadipate <=> 2-Oxoadipate. L-2-Aminoadipate + 2-Oxoglutarate <=> 2-Oxoadipate + L-Glutamate (R01939, EC 2.6.1.39). Catalysed by 2-aminoadipate transaminase: Clole_1458.
- Hydrogenobyrinate <=> Hydrogenobyrinate a,c diamide. Hydrogenobyrinate + 2 L-Glutamine + 2 ATP + 2 H2O <=> Hydrogenobyrinate a,c diamide + 2 Orthophosphate + 2 L-Glutamate + 2 ADP (R05224, EC 6.3.5.9). Catalysed by cobyrinic acid a,c-diamide synthase: Clole_3424.
- D-Glycerate <=> 2-Phospho-D-glycerate. D-Glycerate + ATP <=> 2-Phospho-D-glycerate + ADP (R08572, EC 2.7.1.165). Catalysed by glycerate 2-kinase: Clole_0256.
- alpha-D-Glucose 6-phosphate <=> beta-D-Glucose 6-phosphate (R02739, EC 5.3.1.9). Catalysed by glucose-6-phosphate isomerase: Clole_1062.
- 2-Phosphoglycolate <=> Glycolate. 2-Phosphoglycolate + H2O <=> Glycolate + Orthophosphate (R01334, EC 3.1.3.18). Catalysed by phosphoglycolate phosphatase: Clole_0684, Clole_1909, Clole_2606.
- Glyoxylate + L-Glutamate <=> 2-Oxoglutarate + Glycine. Glycine + 2-Oxoglutarate <=> Glyoxylate + L-Glutamate (R00372, EC 2.6.1.44, 2.6.1.-). Catalysed by alanine-glyoxylate transaminase / (R)-3-amino-2-methylpropionate-pyruvate transaminase: Clole_2508; 2-aminoadipate transaminase: Clole_1458.
- Glyoxylate <=> Glycine. L-Alanine + Glyoxylate <=> Pyruvate + Glycine (R00369, EC 2.6.1.44, 2.6.1.-). Catalysed by alanine-glyoxylate transaminase / (R)-3-amino-2-methylpropionate-pyruvate transaminase: Clole_2508; 2-aminoadipate transaminase: Clole_1458.
- Uridine <=> alpha-D-Ribose 1-phosphate. Uridine + Orthophosphate <=> Uracil + alpha-D-Ribose 1-phosphate (R01876, EC 2.4.2.2). Catalysed by pyrimidine-nucleoside phosphorylase: Clole_2276; purine/pyrimidine-nucleoside phosphorylase: Clole_1201.
- 1,4-Dihydroxy-2-naphthoate + all-trans-Polyprenyl diphosphate <=> Demethylmenaquinol. all-trans-Polyprenyl diphosphate + 1,4-Dihydroxy-2-naphthoate <=> Demethylmenaquinol + Diphosphate + CO2 (R10757, EC 2.5.1.74). Catalysed by 1,4-dihydroxy-2-naphthoate polyprenyltransferase: Clole_0859.
- 4-Hydroxybenzoate + all-trans-Polyprenyl diphosphate <=> 4-Hydroxy-3-polyprenylbenzoate. all-trans-Polyprenyl diphosphate + 4-Hydroxybenzoate <=> 4-Hydroxy-3-polyprenylbenzoate + Diphosphate (R05000, EC 2.5.1.39). Catalysed by 4-hydroxybenzoate polyprenyltransferase: Clole_2506.
- 4-Hydroxy-3-polyprenylbenzoate <=> 2-Polyprenylphenol. 2-Polyprenylphenol + CO2 <=> 4-Hydroxy-3-polyprenylbenzoate (R04985, EC 4.1.1.98). Catalysed by 4-hydroxy-3-polyprenylbenzoate decarboxylase: Clole_2507; flavin prenyltransferase: Clole_2505.
- UDP-glucose <=> UDP-glucuronate. UDP-glucose + H2O + 2 NAD+ <=> UDP-glucuronate + 2 NADH + 2 H+ (R00286, EC 1.1.1.22). Catalysed by UDPglucose 6-dehydrogenase: Clole_3792.
- D-Xylulose <=> D-Xylulose 5-phosphate. ATP + D-Xylulose <=> ADP + D-Xylulose 5-phosphate (R01639, EC 2.7.1.17). Catalysed by xylulokinase: Clole_0025.
- N-Succinyl-2-L-amino-6-oxoheptanedioate <=> N-Succinyl-LL-2,6-diaminoheptanedioate. N-Succinyl-LL-2,6-diaminoheptanedioate + 2-Oxoglutarate <=> N-Succinyl-2-L-amino-6-oxoheptanedioate + L-Glutamate (R04475, EC 2.6.1.17). Catalysed by acetylornithine/N-succinyldiaminopimelate aminotransferase: Clole_1393.
- Phenylacetic acid <=> Phenylacetyl-CoA. ATP + Phenylacetic acid + CoA <=> AMP + Diphosphate + Phenylacetyl-CoA (R02539, EC 6.2.1.30). Catalysed by phenylacetate-CoA ligase: Clole_0771, Clole_0772, Clole_4163.
- L-Leucine <=> 4-Methyl-2-oxopentanoate. L-Leucine + 2-Oxoglutarate <=> 4-Methyl-2-oxopentanoate + L-Glutamate (R01090, EC 2.6.1.42). Catalysed by branched-chain amino acid aminotransferase: Clole_2849.
- Oxaloacetate <=> L-Aspartate. L-Aspartate + 2-Oxoglutarate <=> Oxaloacetate + L-Glutamate (R00355, EC 2.6.1.1). Catalysed by aspartate aminotransferase: Clole_3433.
- Anthraniloyl-CoA <=> 2-Methylquinolin-4-ol. Anthraniloyl-CoA + 2 Malonyl-CoA <=> 2-Methylquinolin-4-ol + 3 CO2 + 3 CoA (R12049, EC 2.3.1.-). Catalysed by acyl carrier protein: Clole_2311, Clole_3054, Clole_3879.
- Indoleglycerol phosphate <=> Indole. Indoleglycerol phosphate <=> Indole + D-Glyceraldehyde 3-phosphate (R02340, EC 4.2.1.20). Catalysed by tryptophan synthase alpha chain: Clole_0707; tryptophan synthase beta chain: Clole_0706, Clole_3906.
- Nitrogen <=> Ammonia. 16 ATP + Nitrogen + 8 Reduced ferredoxin + 8 H+ + 16 H2O <=> 16 Orthophosphate + 16 ADP + 8 Oxidized ferredoxin + 2 Ammonia + Hydrogen (R05185, EC 1.18.6.1). Catalysed by nitrogenase molybdenum-iron protein alpha chain: Clole_0455; nitrogenase iron protein NifH: Clole_0367, Clole_0452; nitrogenase molybdenum-iron protein beta chain: Clole_0456.
- 7-Cyano-7-carbaguanine <=> 7-Aminomethyl-7-carbaguanine. 7-Aminomethyl-7-carbaguanine + 2 NADP+ <=> 7-Cyano-7-carbaguanine + 2 NADPH + 2 H+ (R07605, EC 1.7.1.13). Catalysed by 7-cyano-7-deazaguanine reductase: Clole_3463.
- L-2-Amino-6-oxoheptanedioate <=> meso-2,6-Diaminoheptanedioate. meso-2,6-Diaminoheptanedioate + NADP+ + H2O <=> L-2-Amino-6-oxoheptanedioate + Ammonia + NADPH + H+ (R02755, EC 1.4.1.16). Catalysed by diaminopimelate dehydrogenase: Clole_2654.
- 5,10-Methylenetetrahydrofolate <=> 5-Methyltetrahydrofolate. 5-Methyltetrahydrofolate + NAD+ <=> 5,10-Methylenetetrahydrofolate + NADH + H+ (R07168, EC 1.5.1.54). Catalysed by methylenetetrahydrofolate reductase (NADH): Clole_3634.
- 2-Oxo-3-hydroxy-4-phosphobutanoate <=> O-Phospho-4-hydroxy-L-threonine. O-Phospho-4-hydroxy-L-threonine + 2-Oxoglutarate <=> 2-Oxo-3-hydroxy-4-phosphobutanoate + L-Glutamate (R05085, EC 2.6.1.52). Catalysed by phosphoserine aminotransferase: Clole_2082.
- D-Glyceraldehyde 3-phosphate <=> 3-Phospho-D-glycerate. D-Glyceraldehyde 3-phosphate + NADP+ + H2O <=> 3-Phospho-D-glycerate + NADPH + H+ (R01058, EC 1.2.1.9). Catalysed by glyceraldehyde-3-phosphate dehydrogenase (NADP+): Clole_3958.
- Phosphoenolpyruvate <=> 3-Phosphonopyruvate (R00661, EC 5.4.2.9). Catalysed by phosphoenolpyruvate phosphomutase / 2-hydroxyethylphosphonate cytidylyltransferase: Clole_3577.
- 3-Phosphonopyruvate <=> Phosphonoacetaldehyde. 3-Phosphonopyruvate <=> Phosphonoacetaldehyde + CO2 (R04053, EC 4.1.1.82). Catalysed by phosphonopyruvate decarboxylase: Clole_3575.
- 2-Hydroxyethylphosphonate <=> Cytidine 5'-{[hydroxy(2-hydroxyethyl)phosphonoyl]phosphate}. 2-Hydroxyethylphosphonate + CTP <=> Cytidine 5'-{[hydroxy(2-hydroxyethyl)phosphonoyl]phosphate} + Diphosphate (R12498, EC 2.7.7.104). Catalysed by phosphoenolpyruvate phosphomutase / 2-hydroxyethylphosphonate cytidylyltransferase: Clole_3577.
- Thiamin monophosphate <=> Thiamine. Thiamin monophosphate + H2O <=> Thiamine + Orthophosphate (R02135, EC 3.1.3.1, 3.1.3.100). Catalysed by alkaline phosphatase: Clole_3865; ribosome biogenesis GTPase / thiamine phosphate phosphatase: Clole_1780, Clole_4206.
- Thiamine <=> Thiamin diphosphate. ATP + Thiamine <=> AMP + Thiamin diphosphate (R00619, EC 2.7.6.2). Catalysed by thiamine pyrophosphokinase: Clole_1782.
- 2-trans,6-trans-Farnesal <=> Farnesoic acid. 2-trans,6-trans-Farnesal + NAD+ + H2O <=> Farnesoic acid + NADH + H+ (R08146, EC 1.2.1.3). Catalysed by aldehyde dehydrogenase (NAD+): Clole_2175.
- Dethiobiotin <=> Biotin. Dethiobiotin + Sulfur donor + 2 S-Adenosyl-L-methionine + 2 e- + 2 H+ <=> Biotin + 2 L-Methionine + 2 5'-Deoxyadenosine (R01078, EC 2.8.1.6). Catalysed by biotin synthase: Clole_0350, Clole_2657.
- Starch <=> Maltodextrin. Starch + n H2O <=> (n+1) Maltodextrin (R11261, EC 3.2.1.68). Catalysed by isoamylase: Clole_2073.
- L-Threonine <=> 2-Oxobutanoate. L-Threonine <=> 2-Oxobutanoate + Ammonia (R00996, EC 4.3.1.19). Catalysed by threonine dehydratase: Clole_1253.
- Ammonia <=> L-Glutamine. ATP + L-Glutamate + Ammonia <=> ADP + Orthophosphate + L-Glutamine (R00253, EC 6.3.1.2). Catalysed by glutamine synthetase: Clole_2194, Clole_4238, Clole_4245.
- L-Xylulose 5-phosphate <=> L-Ribulose 5-phosphate. L-Ribulose 5-phosphate <=> L-Xylulose 5-phosphate (R03244, EC 5.1.3.22). Catalysed by L-ribulose-5-phosphate 3-epimerase: Clole_4029.
- L-Ribulose 5-phosphate <=> D-Xylulose 5-phosphate (R05850, EC 5.1.3.4). Catalysed by L-ribulose-5-phosphate 4-epimerase: Clole_0503.
- Molybdopterin <=> Adenylated molybdopterin. ATP + Molybdopterin <=> Diphosphate + Adenylated molybdopterin (R09726, EC 2.7.7.75). Catalysed by molybdopterin adenylyltransferase: Clole_2575.
- L-Serine <=> Pyruvate. L-Serine <=> Pyruvate + Ammonia (R00220, EC 4.3.1.17, 4.3.1.19). Catalysed by L-serine dehydratase: Clole_1893, Clole_1894, Clole_2661, Clole_2662; threonine dehydratase: Clole_1253.
- 3-Aminopropanal <=> beta-Alanine. 3-Aminopropanal + NAD+ + H2O <=> beta-Alanine + NADH + H+ (R00904, EC 1.2.1.3). Catalysed by aldehyde dehydrogenase (NAD+): Clole_2175.
- L-Glutamate + L-Cysteine <=> gamma-L-Glutamyl-L-cysteine. ATP + L-Glutamate + L-Cysteine <=> ADP + Orthophosphate + gamma-L-Glutamyl-L-cysteine (R00894, EC 6.3.2.2). Catalysed by glutamate---cysteine ligase: Clole_1003.
- Decaprenol phosphate + UDP-N-acetyl-D-glucosamine <=> GlcNAc-pyrophosphoryldecaprenol. UDP-N-acetyl-D-glucosamine + Decaprenol phosphate <=> UMP + GlcNAc-pyrophosphoryldecaprenol (R12075, EC 2.7.8.35). Catalysed by UDP-GlcNAc:undecaprenyl-phosphate/decaprenyl-phosphate GlcNAc-1-phosphate transferase: Clole_3685.
- S-Adenosyl-L-methionine <=> S-Adenosyl-L-homocysteine. S-Adenosyl-L-methionine + DNA cytosine <=> S-Adenosyl-L-homocysteine + 5-Methylcytosine in DNA (R04858, EC 2.1.1.37). Catalysed by DNA (cytosine-5)-methyltransferase 1: Clole_0231, Clole_0233, Clole_0732; DNA (cytosine-5)-methyltransferase 3: Clole_1843.
- N4-Acetylaminobutanal <=> 4-Acetamidobutanoate. N4-Acetylaminobutanal + NAD+ + H2O <=> 4-Acetamidobutanoate + NADH + H+ (R05050, EC 1.2.1.3). Catalysed by aldehyde dehydrogenase (NAD+): Clole_2175.
- Sulfate <=> Adenylyl sulfate. ATP + Sulfate <=> Diphosphate + Adenylyl sulfate (R00529, EC 2.7.7.4). Catalysed by sulfate adenylyltransferase subunit 1: Clole_0052; sulfate adenylyltransferase subunit 2: Clole_0051.
- Sulfite <=> Hydrogen sulfide. Hydrogen sulfide + 6 Oxidized ferredoxin + 3 H2O <=> Sulfite + 6 Reduced ferredoxin + 6 H+ (R00859, EC 1.8.7.1). Catalysed by sulfite reductase (ferredoxin): Clole_0053.
- (R)-2-Methylmalate <=> 2-Methylmaleate. (R)-2-Methylmalate <=> 2-Methylmaleate + H2O (R03896, EC 4.2.1.35). Catalysed by 3-isopropylmalate/(R)-2-methylmalate dehydratase small subunit: Clole_2852.
- 2-Methylmaleate <=> D-erythro-3-Methylmalate. 2-Methylmaleate + H2O <=> D-erythro-3-Methylmalate (R03898, EC 4.2.1.35). Catalysed by 3-isopropylmalate/(R)-2-methylmalate dehydratase small subunit: Clole_2852.
- D-erythro-3-Methylmalate <=> 2-Oxobutanoate. 2-Oxobutanoate + CO2 + NADH + H+ <=> D-erythro-3-Methylmalate + NAD+ (R00994, EC 1.1.1.85). Catalysed by 3-isopropylmalate dehydrogenase: Clole_2850.
- Adenylyl sulfate <=> Sulfite. AMP + Sulfite + FAD <=> Adenylyl sulfate + FADH2 (R08553, EC 1.8.99.2). Catalysed by adenylylsulfate reductase, subunit A: Clole_0049; adenylylsulfate reductase, subunit B: Clole_0050.
- 1-Acyl-sn-glycerol 3-phosphate <=> Phosphatidate. Phosphatidate + CoA <=> 1-Acyl-sn-glycerol 3-phosphate + Acyl-CoA (R02241, EC 2.3.1.51). Catalysed by 1-acyl-sn-glycerol-3-phosphate acyltransferase: Clole_2163, Clole_3640.
- 2,5-Dioxopentanoate <=> 2-Oxoglutarate. 2,5-Dioxopentanoate + NADP+ + H2O <=> 2-Oxoglutarate + NADPH + H+ (R00264, EC 1.2.1.3). Catalysed by aldehyde dehydrogenase (NAD+): Clole_2175.
- (S)-1-Pyrroline-5-carboxylate <=> L-Proline. L-Proline + NAD+ <=> (S)-1-Pyrroline-5-carboxylate + NADH + H+ (R01248, EC 1.5.1.2). Catalysed by pyrroline-5-carboxylate reductase: Clole_1602.
- dTDP-4-oxo-6-deoxy-D-glucose <=> dTDP-4-amino-4,6-dideoxy-D-galactose. dTDP-4-amino-4,6-dideoxy-D-galactose + 2-Oxoglutarate <=> dTDP-4-oxo-6-deoxy-D-glucose + L-Glutamate (R04438, EC 2.6.1.59). Catalysed by dTDP-4-amino-4,6-dideoxygalactose transaminase: Clole_3559.
- alpha-D-Glucose 6-phosphate <=> D-Glucose 1-phosphate. D-Glucose 1-phosphate <=> alpha-D-Glucose 6-phosphate (R00959, EC 5.4.2.2). Catalysed by phosphoglucomutase: Clole_4133.
- Pectin <=> Pectate. Pectin + n H2O <=> n Methanol + Pectate (R02362, EC 3.1.1.11). Catalysed by pectinesterase: Clole_1221, Clole_2811.
- Digalacturonate <=> D-Galacturonate. Digalacturonate + H2O <=> 2 D-Galacturonate (R07413, EC 3.2.1.67). Catalysed by galacturan 1,4-alpha-galacturonidase: Clole_0606, Clole_3971.
- Phosphatidate <=> CDP-diacylglycerol. CTP + Phosphatidate <=> Diphosphate + CDP-diacylglycerol (R01799, EC 2.7.7.41). Catalysed by phosphatidate cytidylyltransferase: Clole_2422.
- L-Ornithine <=> D-Ornithine (R00672, EC 5.1.1.10). Catalysed by amino-acid racemase: Clole_3954.
- L-Arogenate <=> L-Phenylalanine. L-Arogenate <=> L-Phenylalanine + H2O + CO2 (R00691, EC 4.2.1.51). Catalysed by chorismate mutase / prephenate dehydratase: Clole_0663.
- Nitrite <=> Ammonia. Ammonia + 2 H2O + 6 Oxidized ferredoxin <=> Nitrite + 6 Reduced ferredoxin + 6 H+ (R00790, EC 1.7.7.1). Catalysed by ferredoxin-nitrite reductase: Clole_2524.
- UDP-N-acetyl-alpha-D-glucosamine <=> UDP-N-acetyl-D-mannosamine (R00420, EC 5.1.3.14). Catalysed by UDP-N-acetylglucosamine 2-epimerase (non-hydrolysing): Clole_3629.
- Hexadecanoic acid <=> Palmitoyl-CoA. ATP + Hexadecanoic acid + CoA <=> AMP + Palmitoyl-CoA + Diphosphate (R01280, EC 6.2.1.3). Catalysed by long-chain-fatty-acid---CoA ligase: Clole_3880.
- Ubiquinone + NADH + H+ => Ubiquinol + NAD+. Ubiquinone + NADH + H+ + 4 H+ <=> Ubiquinol + NAD+ + 4 H+ (R11945, EC 7.1.1.2). Catalysed by NADH-quinone oxidoreductase subunit E: Clole_1576; NADH-quinone oxidoreductase subunit F: Clole_1577; NADH-quinone oxidoreductase subunit G: Clole_1578.
- D-Ribose 5-phosphate <=> 5-Phospho-alpha-D-ribose 1-diphosphate. ATP + D-Ribose 5-phosphate <=> AMP + 5-Phospho-alpha-D-ribose 1-diphosphate (R01049, EC 2.7.6.1). Catalysed by ribose-phosphate pyrophosphokinase: Clole_1101, Clole_1541.
- D-Ribose 5-phosphate + D-Glyceraldehyde 3-phosphate + L-Glutamine <=> Pyridoxal phosphate. D-Ribose 5-phosphate + D-Glyceraldehyde 3-phosphate + L-Glutamine <=> Pyridoxal phosphate + L-Glutamate + 3 H2O + Orthophosphate (R10089, EC 4.3.3.6). Catalysed by pyridoxal 5'-phosphate synthase pdxS subunit: Clole_0477; pyridoxal 5'-phosphate synthase pdxT subunit: Clole_0478.
- Malonyl-[acyl-carrier protein] + Hexadecanoyl-[acp] <=> 3-Oxostearoyl-[acp]. Hexadecanoyl-[acp] + Malonyl-[acyl-carrier protein] <=> 3-Oxostearoyl-[acp] + Acyl-carrier protein + CO2 (R07762, EC 2.3.1.179). Catalysed by 3-oxoacyl-[acyl-carrier-protein] synthase II: Clole_3050.
- 3-Oxostearoyl-[acp] <=> (3R)-3-Hydroxyoctadecanoyl-[acyl-carrier protein]. 3-Oxostearoyl-[acp] + NADPH + H+ <=> (3R)-3-Hydroxyoctadecanoyl-[acyl-carrier protein] + NADP+ (R07763, EC 1.1.1.100). Catalysed by 3-oxoacyl-[acyl-carrier protein] reductase: Clole_3051, Clole_3507.
- (3R)-3-Hydroxyoctadecanoyl-[acyl-carrier protein] <=> (2E)-Octadecenoyl-[acp]. (3R)-3-Hydroxyoctadecanoyl-[acyl-carrier protein] <=> (2E)-Octadecenoyl-[acp] + H2O (R07764, EC 2.3.1.-, 4.2.1.-). Catalysed by 3-hydroxyacyl-[acyl-carrier-protein] dehydratase: Clole_3048.
- (2E)-Octadecenoyl-[acp] <=> Octadecanoyl-[acyl-carrier protein]. (2E)-Octadecenoyl-[acp] + NADH + H+ <=> Octadecanoyl-[acyl-carrier protein] + NAD+ (R07765, EC 1.3.1.9). Catalysed by enoyl-[acyl-carrier protein] reductase II: Clole_3053.
- CoA <=> Acyl-carrier protein. CoA + Apo-[acyl-carrier protein] <=> Adenosine 3',5'-bisphosphate + Acyl-carrier protein (R01625, EC 2.7.8.7, 2.7.8.-). Catalysed by holo-[acyl-carrier protein] synthase: Clole_3021; 4'-phosphopantetheinyl transferase: Clole_3877.
- Pantetheine 4'-phosphate <=> Dephospho-CoA. Dephospho-CoA + H2O <=> Pantetheine 4'-phosphate + AMP (R03036, EC 3.6.1.9). Catalysed by nucleoside triphosphate diphosphatase: Clole_1107.
- 3-Oxopropanoate <=> beta-Alanine. beta-Alanine + 2-Oxoglutarate <=> 3-Oxopropanoate + L-Glutamate (R00908, EC 2.6.1.120). Catalysed by beta-alanine---2-oxoglutarate transaminase: Clole_0538.
- Propanoyl-CoA <=> Propanoyl phosphate. Propanoyl-CoA + Orthophosphate <=> Propanoyl phosphate + CoA (R00921, EC 2.3.1.8). Catalysed by phosphate acetyltransferase: Clole_2316.
- L-Glutamate <=> L-Glutamine. L-Glutamine + H2O <=> L-Glutamate + Ammonia (R00256, EC 6.3.5.5). Catalysed by carbamoyl-phosphate synthase large subunit: Clole_0264, Clole_1815; carbamoyl-phosphate synthase small subunit: Clole_1814.
- L-Glutamate <=> D-Glutamate (R00260, EC 5.1.1.3). Catalysed by glutamate racemase: Clole_1678.
- 2-Oxoglutarate <=> L-Glutamate. 2 L-Glutamate + NADP+ <=> L-Glutamine + 2-Oxoglutarate + NADPH + H+ (R00114, EC 1.4.1.13). Catalysed by glutamate synthase (NADPH) large chain: Clole_4244; glutamate synthase (NADPH) small chain: Clole_0136, Clole_0612, Clole_4243.
- (4R)-4-Hydroxy-2-oxoglutarate <=> L-erythro-4-Hydroxyglutamate. L-erythro-4-Hydroxyglutamate + 2-Oxoglutarate <=> (4R)-4-Hydroxy-2-oxoglutarate + L-Glutamate (R05052, EC 2.6.1.1). Catalysed by aspartate aminotransferase: Clole_3433.
- Pyridoxine <=> Pyridoxine phosphate. ATP + Pyridoxine <=> ADP + Pyridoxine phosphate (R01909, EC 2.7.1.35). Catalysed by pyridoxine kinase: Clole_3910.
- Glycine <=> L-Threonine. L-Threonine <=> Glycine + Acetaldehyde (R00751, EC 4.1.2.48). Catalysed by threonine aldolase: Clole_3099.
- Ammonia <=> Hydroxylamine. Ammonia + NAD+ + H2O <=> Hydroxylamine + NADH + H+ (R00143, EC 1.7.99.1). Catalysed by hydroxylamine reductase: Clole_1194, Clole_2705.
- Acetaldehyde <=> Acetate. Acetaldehyde + NAD+ + H2O <=> Acetate + NADH + H+ (R00710, EC 1.2.1.3). Catalysed by aldehyde dehydrogenase (NAD+): Clole_2175.
- Pyruvate <=> Acetyl-CoA. Acetyl-CoA + Formate <=> CoA + Pyruvate (R00212, EC 2.3.1.54). Catalysed by formate C-acetyltransferase: Clole_0907, Clole_1081, Clole_2255.
- Pyruvate <=> (S)-Lactate. (S)-Lactate + NAD+ <=> Pyruvate + NADH + H+ (R00703, EC 1.1.1.27). Catalysed by L-lactate dehydrogenase: Clole_1690.
- Pyruvate <=> (R)-Lactate. (R)-Lactate + NAD+ <=> Pyruvate + NADH + H+ (R00704, EC 1.1.1.28). Catalysed by D-lactate dehydrogenase: Clole_2223.
- Pyruvate <=> L-Cysteine. L-Cysteine + H2O <=> Hydrogen sulfide + Pyruvate + Ammonia (R00782, EC 4.4.1.13). Catalysed by cysteine-S-conjugate beta-lyase: Clole_4170; cysteine-S-conjugate beta-lyase: Clole_0470.
- L-Cystine <=> Thiocysteine. L-Cystine + H2O <=> Pyruvate + Ammonia + Thiocysteine (R02408, EC 4.4.1.13). Catalysed by cysteine-S-conjugate beta-lyase: Clole_4170; cysteine-S-conjugate beta-lyase: Clole_0470.
- L-Cysteate <=> 3-Sulfopyruvate. L-Cysteate + 2-Oxoglutarate <=> 3-Sulfopyruvate + L-Glutamate (R02433, EC 2.6.1.1). Catalysed by aspartate aminotransferase: Clole_3433.
- D-Alanine <=> D-Alanyl-D-alanine. ATP + 2 D-Alanine <=> ADP + Orthophosphate + D-Alanyl-D-alanine (R01150, EC 6.3.2.4). Catalysed by D-alanine-D-alanine ligase: Clole_1161, Clole_3829.
- L-Cysteine <=> D-Cysteine (R00903, EC 5.1.1.10). Catalysed by amino-acid racemase: Clole_3954.
- 3-Sulfinylpyruvate <=> 3-Sulfino-L-alanine. 3-Sulfino-L-alanine + 2-Oxoglutarate <=> 3-Sulfinylpyruvate + L-Glutamate (R02619, EC 2.6.1.1). Catalysed by aspartate aminotransferase: Clole_3433.
- 3-Sulfino-L-alanine <=> Sulfur dioxide. 3-Sulfino-L-alanine <=> L-Alanine + Sulfur dioxide (R00863, EC 4.1.1.12). Catalysed by aspartate 4-decarboxylase: Clole_2227.
- L-Cysteine + [Enzyme]-cysteine <=> [Enzyme]-S-sulfanylcysteine. [Enzyme]-cysteine + L-Cysteine <=> [Enzyme]-S-sulfanylcysteine + L-Alanine (R07460, EC 2.8.1.7). Catalysed by cysteine desulfurase: Clole_2135, Clole_2254, Clole_2841.
- Pyruvate <=> (R)-Lactate. (R)-Lactate + 2 NAD+ + 2 Reduced ferredoxin <=> Pyruvate + 2 NADH + 2 Oxidized ferredoxin (R13049, EC 1.1.1.436). Catalysed by lactate dehydrogenase (NAD+,ferredoxin) subunit LctD: Clole_4165.
- Pyruvate <=> (S)-Lactate. (S)-Lactate + 2 NAD+ + 2 Reduced ferredoxin <=> Pyruvate + 2 NADH + 2 Oxidized ferredoxin (R13050, EC 1.1.1.436). Catalysed by lactate dehydrogenase (NAD+,ferredoxin) subunit LctD: Clole_4165.
- Mercaptopyruvate <=> L-Cysteine. L-Cysteine + 2-Oxoglutarate <=> Mercaptopyruvate + Glutamate (R00896, EC 2.6.1.1). Catalysed by aspartate aminotransferase: Clole_3433.
- Methylglyoxal <=> Hydroxyacetone. Methylglyoxal + NADH + H+ <=> Hydroxyacetone + NAD+ (R10718, EC 1.1.1.-). Catalysed by methylglyoxal reductase: Clole_1539.
- Phosphoenolpyruvate <=> Pyruvate. Nucleoside triphosphate + Pyruvate <=> NDP + Phosphoenolpyruvate (R02320, EC 2.7.1.40). Catalysed by pyruvate kinase: Clole_1021, Clole_2251, Clole_2583.
- Oxaloacetate <=> L-Aspartate. L-Aspartate + H2O + Oxygen <=> Oxaloacetate + Ammonia + Hydrogen peroxide (R00357, EC 1.4.3.16). Catalysed by L-aspartate oxidase: Clole_1592.
- Oxaloacetate <=> Pyruvate. Oxaloacetate + 2 Sodium cation <=> Pyruvate + CO2 + 2 Sodium cation (R12212, EC 7.2.4.2). Catalysed by oxaloacetate decarboxylase (Na+ extruding) subunit alpha: Clole_2266; carboxybiotin decarboxylase: Clole_2003, Clole_2267.
- L-Threonine O-3-phosphate <=> D-1-Aminopropan-2-ol O-phosphate. L-Threonine O-3-phosphate <=> D-1-Aminopropan-2-ol O-phosphate + CO2 (R06530, EC 4.1.1.81). Catalysed by threonine-phosphate decarboxylase: Clole_3422.
- L-Glutamine <=> D-Glutamine (R00579, EC 5.1.1.10). Catalysed by amino-acid racemase: Clole_3954.
- (S)-Methylmalonate semialdehyde <=> Methylmalonate. (S)-Methylmalonate semialdehyde + NAD+ + H2O <=> Methylmalonate + NADH + H+ (R03869, EC 1.2.1.3). Catalysed by aldehyde dehydrogenase (NAD+): Clole_2175.
- Mandelonitrile <=> Prunasin. Prunasin + H2O <=> Mandelonitrile + D-Glucose (R02558, EC 3.2.1.21). Catalysed by beta-glucosidase: Clole_0559, Clole_0676, Clole_1639, Clole_2594; beta-glucosidase: Clole_3150.
- Prunasin <=> Amygdalin. Prunasin + D-Glucose <=> Amygdalin + H2O (R02985, EC 3.2.1.21). Catalysed by beta-glucosidase: Clole_0559, Clole_0676, Clole_1639, Clole_2594; beta-glucosidase: Clole_3150.
- Quercetin <=> Isoquercitrin. Isoquercitrin + H2O <=> Quercetin + beta-D-Glucose (R13065, EC 3.2.1.21). Catalysed by beta-glucosidase: Clole_0559, Clole_0676, Clole_1639, Clole_2594; beta-glucosidase: Clole_3150.
- Glycerone phosphate <=> Methylglyoxal. Glycerone phosphate <=> Methylglyoxal + Orthophosphate (R01016, EC 4.2.3.3). Catalysed by methylglyoxal synthase: Clole_2102, Clole_2256.
- D-Fructose 6-phosphate <=> D-Fructose 1,6-bisphosphate. Diphosphate + D-Fructose 6-phosphate <=> Orthophosphate + D-Fructose 1,6-bisphosphate (R00764, EC 2.7.1.90). Catalysed by ATP-dependent phosphofructokinase / diphosphate-dependent phosphofructokinase: Clole_2600.
- GTP <=> GMP. GTP + H2O <=> GMP + Diphosphate (R00426, EC 3.6.1.9). Catalysed by nucleoside triphosphate diphosphatase: Clole_1107.
- GTP <=> Guanosine 3'-diphosphate 5'-triphosphate. ATP + GTP <=> AMP + Guanosine 3'-diphosphate 5'-triphosphate (R00429, EC 2.7.6.5). Catalysed by GTP diphosphokinase / guanosine-3',5'-bis(diphosphate) 3'-diphosphatase: Clole_2544; GTP pyrophosphokinase: Clole_2883.
- Guanosine 3',5'-bis(diphosphate) <=> GDP. Guanosine 3',5'-bis(diphosphate) + H2O <=> GDP + Diphosphate (R00336, EC 3.1.7.2). Catalysed by GTP diphosphokinase / guanosine-3',5'-bis(diphosphate) 3'-diphosphatase: Clole_2544.
- GDP <=> GTP. GTP + Pyruvate <=> GDP + Phosphoenolpyruvate (R00430, EC 2.7.1.40). Catalysed by pyruvate kinase: Clole_1021, Clole_2251, Clole_2583.
- GTP <=> 3',5'-Cyclic GMP. GTP <=> 3',5'-Cyclic GMP + Diphosphate (R00434, EC 4.6.1.1). Catalysed by adenylate cyclase: Clole_1117.
- 3',5'-Cyclic GMP <=> GMP. 3',5'-Cyclic GMP + H2O <=> GMP (R01234, EC 3.1.4.17). Catalysed by 3',5'-cyclic-nucleotide phosphodiesterase: Clole_1559.
- Guanine <=> GMP. GMP + Diphosphate <=> Guanine + 5-Phospho-alpha-D-ribose 1-diphosphate (R01229, EC 2.4.2.22, 2.4.2.8). Catalysed by hypoxanthine phosphoribosyltransferase: Clole_1905, Clole_3383; xanthine phosphoribosyltransferase: Clole_3216.
- Xanthine <=> Xanthosine 5'-phosphate. Xanthosine 5'-phosphate + Diphosphate <=> Xanthine + 5-Phospho-alpha-D-ribose 1-diphosphate (R02142, EC 2.4.2.22, 2.4.2.8). Catalysed by hypoxanthine phosphoribosyltransferase: Clole_1905, Clole_3383; xanthine phosphoribosyltransferase: Clole_3216.
- Xanthosine 5'-phosphate <=> Xanthosine. Xanthosine 5'-phosphate + H2O <=> Xanthosine + Orthophosphate (R02719, EC 3.1.3.5). Catalysed by 5'-nucleotidase: Clole_0636.
- Xanthosine <=> Xanthine. Xanthosine + Orthophosphate <=> Xanthine + alpha-D-Ribose 1-phosphate (R02297, EC 2.4.2.1). Catalysed by purine-nucleoside phosphorylase: Clole_1431; purine/pyrimidine-nucleoside phosphorylase: Clole_1201.
- dGTP <=> dGMP. dGTP + H2O <=> dGMP + Diphosphate (R01855, EC 3.6.1.-). Catalysed by XTP/dITP diphosphohydrolase: Clole_1115.
- dGTP <=> Deoxyguanosine. dGTP + H2O <=> Deoxyguanosine + Triphosphate (R01856, EC 3.1.5.1). Catalysed by dGTPase: Clole_2355.
- Deoxyguanosine <=> dGMP. dGMP + H2O <=> Deoxyguanosine + Orthophosphate (R01968, EC 3.1.3.5). Catalysed by 5'-nucleotidase: Clole_0636.
- Deoxyguanosine <=> Guanine. Deoxyguanosine + Orthophosphate <=> Guanine + 2-Deoxy-D-ribose 1-phosphate (R01969, EC 2.4.2.1). Catalysed by purine-nucleoside phosphorylase: Clole_1431.
- GTP <=> dGTP. GTP + Formate <=> dGTP + CO2 + H2O (R11633, EC 1.1.98.6). Catalysed by ribonucleoside-triphosphate reductase (formate): Clole_1692, Clole_2017, Clole_2020.
- Dihydrofolate <=> Folate. Dihydrofolate + NAD+ <=> Folate + NADH + H+ (R02235, EC 1.5.1.3). Catalysed by dihydrofolate reductase: Clole_0608.
- Folate <=> Tetrahydrofolate. Tetrahydrofolate + 2 NAD+ <=> Folate + 2 NADH + 2 H+ (R00937, EC 1.5.1.3). Catalysed by dihydrofolate reductase: Clole_0608.
- Tetrahydrofolate <=> 10-Formyltetrahydrofolate. L-Methionyl-tRNA + 10-Formyltetrahydrofolate <=> Tetrahydrofolate + N-Formylmethionyl-tRNA (R03940, EC 2.1.2.9). Catalysed by methionyl-tRNA formyltransferase: Clole_1774.
- Tetrahydrofolate <=> 5,10-Methenyltetrahydrofolate. 5'-Phosphoribosylglycinamide + 5,10-Methenyltetrahydrofolate + H2O <=> 5'-Phosphoribosyl-N-formylglycinamide + Tetrahydrofolate (R04326, EC 2.1.2.2). Catalysed by phosphoribosylglycinamide formyltransferase 1: Clole_1470.
- Folate <=> Tetrahydrofolate. Tetrahydrofolate + 2 NADP+ <=> Folate + 2 NADPH + 2 H+ (R00940, EC 1.5.1.3). Catalysed by dihydrofolate reductase: Clole_0608.
- Dihydrofolate <=> Folate. Dihydrofolate + NADP+ <=> Folate + NADPH + H+ (R02236, EC 1.5.1.3). Catalysed by dihydrofolate reductase: Clole_0608.
- L-Methionine <=> Methanethiol. O-Acetyl-L-homoserine + Methanethiol <=> L-Methionine + Acetate (R00651, EC 2.5.1.49). Catalysed by O-acetylhomoserine (thiol)-lyase: Clole_0158, Clole_4151.
- Thiosulfate <=> Sulfite. Thiosulfate + Cyanide ion <=> Sulfite + Thiocyanate (R01931, EC 2.8.1.1). Catalysed by thiosulfate sulfurtransferase: Clole_3435, Clole_3437.
- Adenylyl sulfate <=> P1,P4-Bis(5'-adenosyl)tetraphosphate. Adenylyl sulfate + ATP <=> Sulfate + P1,P4-Bis(5'-adenosyl)tetraphosphate (R01618, EC 2.7.7.53). Catalysed by ATP adenylyltransferase: Clole_4209.

The pathway described above: Metabolic pathways - Cellulosilyticum lentocellum
KEGG pathway cle01100
